Limonene and pinene degradation - Rhodococcus sp. DN22
KEGG pathway rhoo00903
Organism: Rhodococcus sp. DN22 (Prokaryotes > Bacteria > Actinomycetota > Rhodococcus)
Genes are placed on KEGG's reference pathway by orthology. The organism may not use every step.
Only part of this genome's gene assignments is listed here.
Class: Metabolism > Metabolism of terpenoids and polyketides

Reactions:
- Limonene-1,2-epoxide => Limonene-1,2-diol. Limonene-1,2-epoxide + H2O <=> Limonene-1,2-diol (R05784, EC 3.3.2.8). Catalysed by limonene-1,2-epoxide hydrolase: RA302_20615.
- (4S)-Limonene-1,2-epoxide => (1R,2R,4S)-Limonene-1,2-diol. (4S)-Limonene-1,2-epoxide + H2O <=> (1R,2R,4S)-Limonene-1,2-diol (R09387, EC 3.3.2.8). Catalysed by limonene-1,2-epoxide hydrolase: RA302_20615.
